Galactose metabolism - Lachnospiraceae bacterium oral taxon 500
KEGG pathway lbw00052
Organism: Lachnospiraceae bacterium oral taxon 500 (Prokaryotes > Bacteria > Clostridia > unclassified Lachnospiraceae)
Derived from the reference map by orthology, which does not show that the pathway is active here.
Class: Metabolism > Carbohydrate metabolism

UDP-Galf biosynthesis, UDP-Glc => UDP-Galf (module M01004, complete in this genome)
1. UDP-glucose <=> UDP-alpha-D-galactose (R00291, EC 5.1.3.2). Catalysed by UDP-glucose 4-epimerase: galE (C3V36_10245).
2. UDP-alpha-D-galactose <=> UDP-alpha-D-galactofuranose (R00505, EC 5.4.99.9). Catalysed by UDP-galactopyranose mutase: glf (C3V36_01170).

Galactose degradation, Leloir pathway, galactose => alpha-D-glucose-1P (module M00632, partly present)
1. D-Galactose <=> alpha-D-Galactose (R10619, EC 5.1.3.3). Catalysed by aldose 1-epimerase: C3V36_05480.
2. alpha-D-Galactose => alpha-D-Galactose 1-phosphate. ATP + alpha-D-Galactose <=> ADP + alpha-D-Galactose 1-phosphate (R01092, EC 2.7.1.6). Catalysed by galactokinase: C3V36_04595.
3. alpha-D-Galactose 1-phosphate + UDP-glucose <=> UDP-alpha-D-galactose + D-Glucose 1-phosphate. Reaction R00955. No gene is listed for this step.
4. UDP-alpha-D-galactose <=> UDP-glucose. Reaction R00291 (galE), as in step 1 of module M01004.

Further reactions
- D-Tagatose 6-phosphate <=> D-Tagatose 1,6-bisphosphate. D-Tagatose 6-phosphate + ATP <=> D-Tagatose 1,6-bisphosphate + ADP (R03236, EC 2.7.1.11). Catalysed by 6-phosphofructokinase 1: pfkA (C3V36_06490); ATP-dependent phosphofructokinase / diphosphate-dependent phosphofructokinase: C3V36_06120, C3V36_10785, C3V36_02065.
- D-Tagatose 6-phosphate <=> D-Tagatose 1,6-bisphosphate. CTP + D-Tagatose 6-phosphate <=> CDP + D-Tagatose 1,6-bisphosphate (R03237, EC 2.7.1.11). Catalysed by 6-phosphofructokinase 1: pfkA.
- D-Tagatose 6-phosphate <=> D-Tagatose 1,6-bisphosphate. UTP + D-Tagatose 6-phosphate <=> UDP + D-Tagatose 1,6-bisphosphate (R03238, EC 2.7.1.11). Catalysed by 6-phosphofructokinase 1: pfkA.
- D-Tagatose 6-phosphate <=> D-Tagatose 1,6-bisphosphate. ITP + D-Tagatose 6-phosphate <=> IDP + D-Tagatose 1,6-bisphosphate (R03239, EC 2.7.1.11). Catalysed by 6-phosphofructokinase 1: pfkA.
- Galactitol => Galactitol 1-phosphate. Galactitol + Protein N(pi)-phospho-L-histidine <=> Galactitol 1-phosphate + Protein histidine (R05570, EC 2.7.1.200). Catalysed by galactitol PTS system EIIA component: C3V36_01865; galactitol PTS system EIIB component: C3V36_01860; galactitol PTS system EIIC component: C3V36_01855.
- Lactose => alpha-D-Glucose + D-Galactose. Lactose + H2O <=> alpha-D-Glucose + D-Galactose (R01678, EC 3.2.1.23). Catalysed by beta-galactosidase: C3V36_04620.
- alpha-D-Glucose <=> alpha-D-Glucose 6-phosphate. ATP + alpha-D-Glucose <=> ADP + alpha-D-Glucose 6-phosphate (R01786, EC 2.7.1.2). Catalysed by glucokinase: C3V36_14290.
- Galactan => D-Galactose. Galactan + H2O <=> D-Galactose + Galactan (R01105, EC 3.2.1.23). Catalysed by beta-galactosidase: C3V36_04620.
- alpha-D-Galactosyl-(1->3)-1D-myo-inositol <=> D-Galactose + myo-Inositol. alpha-D-Galactosyl-(1->3)-1D-myo-inositol + H2O <=> myo-Inositol + D-Galactose (R01194, EC 3.2.1.22). Catalysed by alpha-galactosidase: C3V36_06530.
- Raffinose => Sucrose. Raffinose + H2O <=> D-Galactose + Sucrose (R01103, EC 3.2.1.22). Catalysed by alpha-galactosidase: C3V36_06530.
- Sucrose => D-Glucose + D-Fructose. Sucrose + H2O <=> D-Fructose + D-Glucose (R00801, EC 3.2.1.20, 3.2.1.26). Catalysed by alpha-glucosidase: C3V36_12570; beta-fructofuranosidase: C3V36_09765, C3V36_13850.
- Raffinose => Melibiose. Raffinose + H2O <=> Melibiose + D-Fructose (R02410, EC 3.2.1.26). Catalysed by beta-fructofuranosidase: C3V36_09765, C3V36_13850.
- Melibiose => D-Galactose + D-Glucose. Melibiose + H2O <=> D-Galactose + D-Glucose (R01101, EC 3.2.1.22). Catalysed by alpha-galactosidase: C3V36_06530.
- Stachyose => D-Galactose + Raffinose. Stachyose + H2O <=> Raffinose + D-Galactose (R03634, EC 3.2.1.22). Catalysed by alpha-galactosidase: C3V36_06530.
- Stachyose => D-Gal alpha 1->6D-Gal alpha 1->6D-Glucose. Stachyose + H2O <=> D-Gal alpha 1->6D-Gal alpha 1->6D-Glucose + D-Fructose (R03635, EC 3.2.1.26). Catalysed by beta-fructofuranosidase: C3V36_09765, C3V36_13850.
- D-Gal alpha 1->6D-Gal alpha 1->6D-Glucose => Melibiose + D-Galactose. D-Gal alpha 1->6D-Gal alpha 1->6D-Glucose + H2O <=> D-Galactose + Melibiose (R05549, EC 3.2.1.22). Catalysed by alpha-galactosidase: C3V36_06530.
- D-Glucose 1-phosphate <=> alpha-D-Glucose 6-phosphate (R00959, EC 5.4.2.2). Catalysed by phosphoglucomutase: C3V36_02945, C3V36_12065.
- 3-beta-D-Galactosyl-sn-glycerol <=> Glycerol + D-Galactose. 3-beta-D-Galactosyl-sn-glycerol + H2O <=> D-Galactose + Glycerol (R01104, EC 3.2.1.22). Catalysed by alpha-galactosidase: C3V36_06530.
- Epimelibiose <=> D-Mannose + D-Galactose. Epimelibiose + H2O <=> D-Mannose + D-Galactose (R01329, EC 3.2.1.22). Catalysed by alpha-galactosidase: C3V36_06530.
- Melibiitol <=> D-Sorbitol + D-Galactose. Melibiitol + H2O <=> D-Sorbitol + D-Galactose (R02926, EC 3.2.1.22). Catalysed by alpha-galactosidase: C3V36_06530.

Modules complete in this genome
- UDP-Galf biosynthesis, UDP-Glc => UDP-Galf (M01004)
